AGORA2 Salmonella enterica subsp enterica serovar Gallinarum str 9: Lysine metabolism
Organism: Salmonella enterica subsp enterica serovar Gallinarum str 9
15 reactions and 12 genes.

1. 4-hydroxy-tetrahydrodipicolinate synthase
   L-Aspartate 4-semialdehyde + Pyruvate <-> 4-hydroxy-tetrahydrodipicolinate + Water + proton  (cytosol)
   Genes: 909947.3.2699.peg

2. 4-hydroxy-tetrahydrodipicolinate reductase
   4-hydroxy-tetrahydrodipicolinate + proton + Nicotinamide adenine dinucleotide - reduced <-> Water + Nicotinamide adenine dinucleotide + 2,3,4,5-Tetrahydrodipicolinate  (cytosol)
   Genes: 909947.3.72.peg

3. tetrahydrodipicolinate succinylase, EC 2.3.1.117
   Water + Succinyl-CoA + 2,3,4,5-Tetrahydrodipicolinate -> Coenzyme A + N-Succinyl-2-L-amino-6-oxoheptanedioate  (cytosol)
   Genes: 909947.3.242.peg
   MetaNetX MNXR5036

4. succinyldiaminopimelate transaminase, EC 2.6.1.17
   2-Oxoglutarate + N-Succinyl-LL-2,6-diaminoheptanedioate <-> L-glutamate + N-Succinyl-2-L-amino-6-oxoheptanedioate  (cytosol)
   Genes: 909947.3.4260_8.peg
   MetaNetX MNXR32377

5. 5-aminopentanoate:2-oxoglutarate aminotransferase, EC 2.6.1.48
   5-Aminopentanoate + 2-Oxoglutarate <-> L-glutamate + 5-Oxopentanoate  (cytosol)
   MetaNetX MNXR30727

6. glutarate-semialdehyde:NAD+ oxidoreductase, EC 1.2.1.20
   Water + Nicotinamide adenine dinucleotide + 5-Oxopentanoate <-> Glutarate + 2 proton + Nicotinamide adenine dinucleotide - reduced  (cytosol)
   MetaNetX MNXR4009

7. glutaryl-CoA synthetase, EC 6.2.1.6
   ATP + Coenzyme A + Glutarate -> ADP + glutaryl-CoA(5-) + hydrogenphosphate  (cytosol)

8. N-acetyl-L,L-diaminopimelate deacetylase, EC 3.5.1.47
   Water + N6-Acetyl-LL-2,6-diaminoheptanedioate <-> LL-2,6-Diaminoheptanedioate + Acetate  (cytosol)
   Genes: 909947.3.3760_17.peg
   MetaNetX MNXR6536

9. diaminopimelate epimerase, EC 5.1.1.7
   LL-2,6-Diaminoheptanedioate <-> meso-2,6-Diaminoheptanedioate  (cytosol)
   Genes: SG9_RS23475
   MetaNetX MNXR1432

10. diaminopimelate decarboxylase, EC 4.1.1.20
   meso-2,6-Diaminoheptanedioate + proton -> Carbon dioxide + L-lysine  (cytosol)
   Genes: 909947.3.2395_21.peg or 909947.3.2557_21.peg
   MetaNetX MNXR1430

11. Lysine 2,3-aminomutase (EC 5.4.3.2)
   L-lysine <-> (3S)-3,6-Diaminohexanoate  (cytosol)
   Genes: SG9_RS26575
   MetaNetX MNXR3345

12. lysine decarboxylase, EC 4.1.1.18
   proton + L-lysine -> 1,5-Diaminopentane + Carbon dioxide  (cytosol)
   Genes: SG9_RS19110 or SG9_RS08590
   MetaNetX MNXR3346

13. Cadaverine aminotranferase
   1,5-Diaminopentane + 2-Oxoglutarate -> L-glutamate + Water + proton + Piperideine  (cytosol)

14. Piperideine dehydrogenase, EC 1.5.1
   2 Water + Nicotinamide adenine dinucleotide + Piperideine -> 5-Aminopentanoate + proton + Nicotinamide adenine dinucleotide - reduced  (cytosol)

15. succinyl-diaminopimelate desuccinylase, EC 3.5.1.18
   Water + N-Succinyl-LL-2,6-diaminoheptanedioate -> LL-2,6-Diaminoheptanedioate + Succinate  (cytosol)
   Genes: 909947.3.2693.peg
   MetaNetX MNXR4792

Genes: 909947.3.72.peg, 909947.3.2699.peg, 909947.3.3760_17.peg, 909947.3.2395_21.peg, 909947.3.2557_21.peg, SG9_RS23475, SG9_RS26575, SG9_RS19110, SG9_RS08590, 909947.3.2693.peg, 909947.3.4260_8.peg, 909947.3.242.peg